Pathway: Atrazine degradation - Burkholderia sp. PAMC 26561
KEGG pathway bum00791
Organism: Burkholderia sp. PAMC 26561 (Prokaryotes > Bacteria > Betaproteobacteria > Burkholderia)
Derived from the reference map by orthology, which does not show that the pathway is active here.
Class: Metabolism > Xenobiotics biodegradation and metabolism

Reactions:
  Urea => CO2. Urea + H2O <=> CO2 + 2 Ammonia (R00131, EC 3.5.1.5). Catalysed by urease subunit alpha: ureC (AXG89_01755); urease subunit beta: ureB (AXG89_01750); urease subunit gamma: ureA (AXG89_01745).
  Urea-1-carboxylate => CO2. Urea-1-carboxylate + H2O <=> 2 CO2 + 2 Ammonia (R00005, EC 3.5.1.54). Catalysed by allophanate hydrolase: AXG89_22135.
  Urea => HCO3-. Urea + 2 H2O <=> HCO3- + 2 Ammonia (R13420, EC 3.5.1.5). Catalysed by urease subunit alpha: ureC; urease subunit beta: ureB; urease subunit gamma: ureA.
  Biuret => Urea-1-carboxylate. Biuret + H2O <=> Urea-1-carboxylate + Ammonia (R05563, EC 3.5.1.84). Catalysed by biuret amidohydrolase: AXG89_22155.
  Triuret + H2O <=> 1-Carboxybiuret + Ammonia (R13636, EC 3.5.2.-). Catalysed by triuret hydrolase: AXG89_05390.
